Gut microbiome atlas model msp_0205: Cysteine and methionine metabolism
Organism: Firmicutes bacterium CAG:124 (metagenomic species pangenome msp_0205)
33 reactions.
The model file names no subsystems; reactions are grouped by the subsystem or pathway that their identifiers have in BiGG, VMH, KEGG or MetaCyc, so a group may be only a fragment of its pathway.

1. S-Adenosyl-L-homocysteine homocysteinylribohydrolase, EC 3.2.2.9
   H2O + S-Adenosyl-homocysteine <-> Adenine + S-Ribosylhomocysteine  (cytosol)

2. Methylthioadenosine methylthioribohydrolase, EC 3.2.2.16, 3.2.2.9
   H2O + 5-Methylthioadenosine <-> Adenine + 5-Methylthio-D-ribose  (cytosol)

3. 5'-Methylthioadenosine:orthophosphate, EC 2.4.2.28
   Phosphate + H+ + 5-Methylthioadenosine <-> Adenine + methylthioribose-1-phosphate  (cytosol)

4. 5-Methylthio-5-deoxy-D-ribose-1-phosphate ketol-isomerase, EC 5.3.1.23
   methylthioribose-1-phosphate <-> methylthioribulose-1-phosphate  (cytosol)

5. S-Methyl-5-thio-D-ribulose-1-phosphate hydro-lyase, EC 4.2.1.109
   methylthioribulose-1-phosphate -> H2O + 2,3-diketo5-methylthio-1-phosphopentane  (cytosol)

6. 2,3-diketo-5-methylthiopentyl-1-phosphate enolase, EC 3.1.3.77
   2,3-diketo5-methylthio-1-phosphopentane <-> H+ + 2-Hydroxy-3-keto-5-methylthiopentenyl-1-phosphate  (cytosol)

7. 2-hydroxy-3-keto-5-methylthiopentenyl-1-phosphate phophatase, EC 3.1.3.77
   H2O + 2-Hydroxy-3-keto-5-methylthiopentenyl-1-phosphate -> Phosphate + H+ + 1,2-dihydroxy-3-keto-5-methylthiopentene  (cytosol)

8. 1,2-dihydroxy-5-(methylthio)pent-1-en-3-one:oxygen oxidoreductase, EC 1.13.11.54
   O2 + 1,2-dihydroxy-3-keto-5-methylthiopentene -> Formate + H+ + 4-methylthio 2-oxobutyrate  (cytosol)

9. 2-keto-4-methylthiobutyrate transamination, EC 2.6.1.5, 2.6.1.57
   L-Glutamate + 4-methylthio 2-oxobutyrate <-> 2-Oxoglutarate + L-Methionine  (cytosol)

10. L-Cysteine:2-oxoglutarate aminotransferase, EC 2.6.1.3, 2.6.1.1
   2-Oxoglutarate + L-Cysteine <-> L-Glutamate + Mercaptopyruvate  (cytosol)

11. L-Cysteate:2-oxoglutarate aminotransferase, EC 2.6.1.1
   2-Oxoglutarate + L-Cysteate <-> L-Glutamate + 3-Sulfopyruvate  (cytosol)

12. 3-Sulfino-L-alanine:2-oxoglutarate aminotransferase, EC 2.6.1.1
   L-Glutamate + 3-Sulfinopyruvate -> 2-Oxoglutarate + 3-Sulfinoalanine  (cytosol)

13. (R)-2-hydroxyacid:NAD+ oxidoreductase, EC 1.1.1.272
   NADH + H+ + 3-Sulfopyruvate -> NAD + (2R)-3-Sulfolactate  (cytosol)

14. 3-Mercaptolactate:NAD+ oxidoreductase, EC 1.1.1.27
   NADH + H+ + Mercaptopyruvate -> NAD + 3-Mercaptolactate  (cytosol)

15. ATP:L-methione S-adenosyltransferase, EC 2.5.1.6
   H2O + ATP + L-Methionine <-> Phosphate + PPi + S-Adenosyl-L-methionine  (cytosol)

16. S-Adenosyl-L-methionine carboxy-lyase, EC 4.1.1.50
   S-Adenosyl-L-methionine + H+ -> CO2 + S-Adenosylmethioninamine  (cytosol)

17. S-Adenosylmethioninamine:putrescine 3-aminopropyltransferase, EC 2.5.1.16
   Putrescine + S-Adenosylmethioninamine -> H+ + 5-Methylthioadenosine + Spermidine  (cytosol)

18. S-Adenosylmethioninamine:putrescine 3-aminopropyltransferase, EC 2.5.1.16, 2.5.1.22
   Spermidine + S-Adenosylmethioninamine -> H+ + 5-Methylthioadenosine + Spermine  (cytosol)

19. L-Methionine methanethiol-lyase (deaminating), EC 4.4.1.11
   H2O + L-Methionine <-> NH3 + 2-Oxobutyrate + MTTL  (cytosol)

20. serine O-acetyltransferase, EC 2.3.1.30
   Acetyl-CoA + L-Serine -> CoA + O-Acetyl-L-serine  (cytosol)

21. O3-Acetyl-L-serine acetate-lyase (adding hydrogen sulfide), EC 2.5.1.47, 2.5.1.65, 4.2.99.8
   H2S + O-Acetyl-L-serine -> Acetate + H+ + L-Cysteine  (cytosol)

22. O-Acetyl-L-homoserine succinate-lyase (adding cysteine), EC 2.5.1.49, 4.2.99.9
   L-Cysteine + O-Acetyl-L-homoserine <-> Acetate + Cystathionine  (cytosol)

23. L-Cysteine L-homocysteine-lyase (deaminating), EC 4.1.99.1, 4.4.1.1, 4.4.1.8
   H2O + L-Cysteine -> NH3 + Pyruvate + H2S  (cytosol)

24. L-Cystine Lysteine-lyase (deaminating), EC 4.4.1.1, 4.4.1.8
   H2O + L-Cystine <-> NH3 + Pyruvate + Thiocysteine  (cytosol)

25. O-Acetyl-L-homoserine acetate-lyase (adding methanethiol), EC 2.5.1.49, 4.2.99.8, 4.2.99.10
   H2S + O-Acetyl-L-homoserine -> Acetate + H+ + Homocysteine  (cytosol)

26. 5-Methyltetrahydrofolate:L-homocysteine S-methyltransferase, EC 2.1.1.13, 2.1.1.14
   5-Methyltetrahydrofolate + Homocysteine -> L-Methionine + Tetrahydrofolate  (cytosol)

27. 5-Methyltetrahydropteroyltri-L-glutamate:L-homocysteine, EC 2.1.1.14
   5-Methyltetrahydropteroyltri-L-glutamate + Homocysteine -> L-Methionine + Tetrahydropteroyltri-L-glutamate  (cytosol)

28. O-Succinyl-L-homoserine succinate-lyase (adding cysteine), EC 2.5.1.48, 4.2.99.9, 2.5.1.-
   H2S + O-Succinyl-L-homoserine -> Succinate + H+ + Homocysteine  (cytosol)

29. L-Serine hydro-lyase (deaminating), EC 4.3.1.17
   L-Serine <-> H2O + Dehydroalanine  (cytosol)

30. Acetyl-CoA:L-homoserine O-acetyltransferase, EC 2.3.1.31
   Acetyl-CoA + L-Homoserine -> CoA + O-Acetyl-L-homoserine  (cytosol)

31. O-Acetyl-L-homoserine acetate-lyase (adding methanethiol), EC 2.5.1.49
   H2S2O3 + O-Acetyl-L-homoserine + trdrd -> Acetate + Sulfite + Homocysteine + trdox  (cytosol)

32. Succinyl-CoA:L-homoserine O-succinyltransferase, EC 2.3.1.46
   Succinyl-CoA + L-Homoserine -> CoA + O-Succinyl-L-homoserine  (cytosol)

33. O-Succinyl-L-homoserine succinate-lyase (adding cysteine), EC 2.5.1.48, 4.2.99.9
   H2O + O-Succinyl-L-homoserine -> NH3 + Succinate + H+ + 2-Oxobutyrate  (cytosol)